Cardiolipin Biosynthesis CL(22:5(4Z,7Z,10Z,13Z,16Z)/18:1(11Z)/22:5(7Z,10Z,13Z,16Z,19Z)/22:5(7Z,10Z,13Z,16Z,19Z)) (SMP0080103, PW081119)

Organism: Bos taurus
Category: Metabolic

Summary:
Cardiolipin (CL) is an important component of the inner mitochondrial membrane where it constitutes about 20% of the total lipid composition. It is essential for the optimal function of numerous enzymes that are involved in mitochondrial energy metabolism. (Wikipedia) Cardiolipin biosynthesis occurs mainly in the mitochondria, but there also exists an alternative synthesis route for CDP-diacylglycerol that takes place in the endoplasmic reticulum. This second route may supplement this pathway. All membrane-localized enzymes are coloured dark green in the image. First, dihydroxyacetone phosphate (or glycerone phosphate) from glycolysis is used by the cytosolic enzyme glycerol-3-phosphate dehydrogenase [NAD(+)] to synthesize sn-glycerol 3-phosphate. Second, the mitochondrial outer membrane enzyme glycerol-3-phosphate acyltransferase esterifies an acyl-group to the sn-1 position of sn-glycerol 3-phosphate to form 1-acyl-sn-glycerol 3-phosphate (lysophosphatidic acid or LPA). Third, the enzyme 1-acyl-sn-glycerol-3-phosphate acyltransferase converts LPA into phosphatidic acid (PA or 1,2-diacyl-sn-glycerol 3-phosphate) by esterifying an acyl-group to the sn-2 position of the glycerol backbone. PA is then transferred to the inner mitochondrial membrane to continue cardiolipin synthesis. Fourth, magnesium-dependent phosphatidate cytidylyltransferase catalyzes the conversion of PA into CDP-diacylglycerol. Fifth, CDP-diacylglycerol--glycerol-3-phosphate 3-phosphatidyltransferase synthesizes phosphatidylglycerophosphate (PGP). Sixth, phosphatidylglycerophosphatase and protein-tyrosine phosphatase dephosphorylates PGP to form phosphatidylglycerol (PG). Last, cardiolipin synthase catalyzes the synthesis of cardiolipin by transferring a phosphatidyl group from a second CDP-diacylglycerol to PG. It requires a divalent metal cation cofactor.

Proteins:
Glycerol-3-phosphate dehydrogenase [NAD(+)], cytoplasmic (GPD1, Q5EA88); Phosphatidate cytidylyltransferase 2 (CDS2, A0JNC1); Dihydroxyacetone phosphate acyltransferase (GNPAT, A4IF87); CDP-diacylglycerol--glycerol-3-phosphate 3-phosphatidyltransferase, mitochondrial (PGS1, Q2KJ28); CRLS1 protein (CRLS1, A5PJS7); Protein tyrosine phosphatase, mitochondrial 1 (PTPMT1, Q2NKZ7); 1-acyl-sn-glycerol-3-phosphate acyltransferase delta (AGPAT4, Q5E9R2)

Metabolites:
CDP-DG(22:5(4Z,7Z,10Z,13Z,16Z)/18:1(11Z)); CDP-DG(22:5(7Z,10Z,13Z,16Z,19Z)/22:5(7Z,10Z,13Z,16Z,19Z)); CL(22:5(4Z,7Z,10Z,13Z,16Z)/18:1(11Z)/22:5(7Z,10Z,13Z,16Z,19Z)/22:5(7Z,10Z,13Z,16Z,19Z)); Coenzyme A; Cytidine monophosphate; Cytidine triphosphate; Dihydroxyacetone phosphate; Glycerol 3-phosphate; Hydrogen Ion; LPA(22:5(4Z,7Z,10Z,13Z,16Z)/0:0); NAD; NADH; Osbondoyl-CoA; PA(22:5(4Z,7Z,10Z,13Z,16Z)/18:1(11Z)); PG(22:5(4Z,7Z,10Z,13Z,16Z)/18:1(11Z)); PGP(22:5(4Z,7Z,10Z,13Z,16Z)/18:1(11Z)); Phosphate; Pyrophosphate; Water; cis-Vaccenoyl-CoA

Reactions:
1. NADH + Dihydroxyacetone phosphate + Hydrogen Ion => NAD + Glycerol 3-phosphate; catalyst: Glycerol-3-phosphate dehydrogenase [NAD(+)], cytoplasmic (GPD1)
2. Osbondoyl-CoA + Glycerol 3-phosphate => Coenzyme A + LPA(22:5(4Z,7Z,10Z,13Z,16Z)/0:0); catalyst: Dihydroxyacetone phosphate acyltransferase (GNPAT)
3. LPA(22:5(4Z,7Z,10Z,13Z,16Z)/0:0) + cis-Vaccenoyl-CoA => Coenzyme A + PA(22:5(4Z,7Z,10Z,13Z,16Z)/18:1(11Z)); catalyst: 1-acyl-sn-glycerol-3-phosphate acyltransferase delta (AGPAT4)
4. Transport: PA(22:5(4Z,7Z,10Z,13Z,16Z)/18:1(11Z)) [Mitochondrial Outer Membrane] => PA(22:5(4Z,7Z,10Z,13Z,16Z)/18:1(11Z)) [Mitochondrial Inner Membrane]
5. Cytidine triphosphate + PA(22:5(4Z,7Z,10Z,13Z,16Z)/18:1(11Z)) => CDP-DG(22:5(4Z,7Z,10Z,13Z,16Z)/18:1(11Z)) + Pyrophosphate; catalyst: Phosphatidate cytidylyltransferase 2 (CDS2); EC 2.7.7.41
6. CDP-DG(22:5(4Z,7Z,10Z,13Z,16Z)/18:1(11Z)) + Glycerol 3-phosphate => Cytidine monophosphate + PGP(22:5(4Z,7Z,10Z,13Z,16Z)/18:1(11Z)); catalyst: CDP-diacylglycerol--glycerol-3-phosphate 3-phosphatidyltransferase, mitochondrial (PGS1); EC 2.7.8.5
7. Water + PGP(22:5(4Z,7Z,10Z,13Z,16Z)/18:1(11Z)) => PG(22:5(4Z,7Z,10Z,13Z,16Z)/18:1(11Z)) + Phosphate; catalyst: Protein tyrosine phosphatase, mitochondrial 1 (PTPMT1)
8. PG(22:5(4Z,7Z,10Z,13Z,16Z)/18:1(11Z)) + CDP-DG(22:5(7Z,10Z,13Z,16Z,19Z)/22:5(7Z,10Z,13Z,16Z,19Z)) => Cytidine monophosphate + CL(22:5(4Z,7Z,10Z,13Z,16Z)/18:1(11Z)/22:5(7Z,10Z,13Z,16Z,19Z)/22:5(7Z,10Z,13Z,16Z,19Z)); catalyst: CRLS1 protein (CRLS1)

Linked pathways:
Glycolysis via Dihydroxyacetone phosphate